EMBL GEMs Nosocomiicoccus massiliensis NP2, a genome-scale metabolic model of Nosocomiicoccus massiliensis NP2: subsystems with one or two reactions
The model file names no subsystems; reactions are grouped by the subsystem or pathway that their identifiers have in BiGG, VMH, KEGG or MetaCyc, so a group may be only a fragment of its pathway.

Aromatic Acid Breakdown
- H+ [periplasm] + 3 Hydroxyphenylacetic acid [periplasm] → H+ [cytosol] + 3 Hydroxyphenylacetic acid [cytosol]. HPA permease, encoded by WP_040929173.1.
- H+ + NADH + O2 + 3 Hydroxyphenylacetic acid → H2O + NAD+ + 3-4-Dihydroxyphenylacetate in the cytosol. HPA monooxygenase (EC 1.14.14.9), no gene assigned.

Benzoate degradation
- CoA + 3-Oxoadipyl-CoA → Acetyl-CoA + Succinyl-CoA in the cytosol. 3-oxoadipyl-CoA thiolase (EC 2.3.1.174), no gene assigned.

Aminosugars metabolism
- N-Acetyl-D-glucosamine 6-phosphate ⇌ N-Acetyl-D-glucosamine 1-phosphate in the cytosol. Phosphoacetylglucosamine mutase (EC 5.4.2.3), no gene assigned.

Propanoate metabolism
- ATP + CoA + Propionate (n-C3:0) → AMP + Propanoyl-CoA + Diphosphate in the cytosol. Acetyl-CoA synthase (propionate) (EC 6.2.1.17), encoded by WP_040928481.1.

Alternate Carbon, Butanediol Metabolism
- CoA + NAD+ + R Acetoin → Acetaldehyde + Acetyl-CoA + H+ + NADH in the cytosol. Acetoin dehydrogenase, encoded by WP_040928482.1 and WP_040928483.1 and WP_040928484.1.

Nucleotides and nucleic acids
- ATP + Deoxycytidine → ADP + DCMP + H+ in the cytosol. Deoxycytidine kinase (EC 2.7.1.145, 2.7.1.213, 2.7.1.74), no gene assigned.

Nucleotides
- DAMP + DATP ⇌ 2 DADP in the cytosol. Adenylate kinase (d form), encoded by WP_040929570.1.

Redox Metabolism
- Formaldehyde + H2O + NAD+ → Formate + 2 H+ + NADH in the cytosol. Aldehyde dehydrogenase  formaldehyde  NAD (EC 1.2.1.46), encoded by WP_040928445.1.

beta-Alanine metabolism
- Beta-Alanine + Pyruvate ⇌ L-Alanine + Malonate semialdehyde in the cytosol. B alanine pyruvate aminotransferase (EC 2.6.1.18), no gene assigned.

Urea cycle/amino group metabolism
- L-Arginine + H2O → Ornithine + Urea in the cytosol. Arginase (EC 3.5.3.1), encoded by WP_040929543.1.

Butanoate metabolism
- NAD+ + R R 2 3 Butanediol ⇌ H+ + NADH + R Acetoin in the cytosol. R R  butanediol dehydrogenase (EC 1.1.1.4), encoded by WP_040928591.1.
- CO2 + H2O ⇌ H+ + Bicarbonate in the cytosol. HCO3 equilibration reaction (EC 4.2.1.1), encoded by WP_040928253.1 (can also be spontaneous).

Lipid & Cell Wall Metabolism
- H2O + 0.02 CDPdiacylglycerol (Saureus) → CMP + 2 H+ + 0.02 Phosphatidate (Saureus) in the cytosol. CDP-Diacylglycerol pyrophostatase (Saureus), no gene assigned.
- CTP + H+ + 0.02 Phosphatidate (Saureus) ⇌ Diphosphate + 0.02 CDPdiacylglycerol (Saureus) in the cytosol. CDP-Diacylglycerol synthetase (Saureus), encoded by WP_040929141.1.

Purine metabolism
- ATP + Deoxyadenosine → ADP + DAMP + H+ in the cytosol. Deoxyadenosine kinase (EC 2.7.1.76), no gene assigned.
- ATP + IDP → ADP + ITP in the cytosol. Nucleoside diphosphate kinase  ATPIDP (EC 2.7.4.6), encoded by WP_040928140.1.

Other Amino Acid Metabolism
- D-Alanine + H2O + O2 → Hydrogen peroxide + Ammonium + Pyruvate in the cytosol. D amino acid oxidase (EC 1.4.3.3), encoded by WP_040928255.1.

Pyrimidine metabolism
- DCMP + H+ + H2O ⇌ DUMP + Ammonium in the cytosol. DCMP deaminase (EC 3.5.4.12), encoded by WP_040928400.1.
- Cytosine + Alpha-D-Ribose 1-phosphate → Cytidine + Phosphate in the cytosol. Pyrimidine-nucleoside phosphorylase (cytosine) (EC 2.4.2.2), encoded by WP_040928432.1.

Folate biosynthesis
- Dihydroneopterin → Glycolaldehyde + 2 Amino 4 hydroxy 6 hydroxymethyl 7 8 dihydropteridine in the cytosol. Dihydroneopterin aldolase, encoded by WP_040928202.1.
- 4-Aminobenzoate + 2 Amino 4 hydroxy 6 hydroxymethyl 7 8 dihydropteridine → Dihydropteroate + H2O in the cytosol. Dihydropteroate synthase, encoded by WP_040928200.1.

Phenylacetyl-CoA pathway
- CoA + 2 H2O + 1,2-Dihydroxy-1,2-dihydrophenylacetyl-CoA → (3S)-3-Hydroxyadipyl-CoA + Acetyl-CoA + H+ + H2 in the cytosol. 1,2-Dihydroxy-1,2-dihydrophenylacetyl-CoA Hydratase/Isomerase/Ketothiolase complex, no gene assigned.

Methane metabolism
- Formate + NAD+ → CO2 + NADH in the cytosol. Formate dehydrogenase (EC 1.2.1.2), encoded by WP_040929606.1 and WP_081643701.1.

Energy Metabolism
- 2 Fe3+ [extracellular space] + Ubiquinol [cytosol] → 2 Fe2+ [extracellular space] + 2 H+ [extracellular space] + Ubiquinone [cytosol]. Quinon:iron(III) oxidoreductase, no gene assigned.

Membrane bioenergetics
- FMN + H+ + NADPH → NADP+ + Flavin mononucleotide reduced in the cytosol. FMN reductase  NADPH dependent, encoded by WP_040929550.1.
- 2 H+ [cytosol] + Nitrate [cytosol] + Menaquinol 7 [cytosol] → H2O [cytosol] + Nitrite [cytosol] + 2 H+ [extracellular space] + Menaquinone 7 [cytosol]. Nitrate reductase, no gene assigned.

Respiratory chain
- NADP+ + Reduced ferredoxin ⇌ H+ + NADPH + Oxidized ferredoxin in the cytosol. FRDO (EC 1.18.1.2), no gene assigned.

Glycine, serine and threonine metabolism
- Glycine + H+ + Lipoylprotein → CO2 + S Aminomethyldihydrolipoylprotein in the cytosol. Glycine-cleavage complex (EC 1.4.4.2), encoded by WP_040928342.1 and WP_040928343.1.

One carbon pool by folate
- 5,6,7,8-Tetrahydrofolate + S Aminomethyldihydrolipoylprotein → 5,10-Methylenetetrahydrofolate + Ammonium + Dihydrolipolprotein in the cytosol. Glycine cleavage complex (EC 2.1.2.10), encoded by WP_040928346.1 and WP_040929409.1.

Glutamate metabolism
- L-Glutamate + H2O + NAD+ → 2-Oxoglutarate + H+ + NADH + Ammonium in the cytosol. Glutamate dehydrogenase  NAD (EC 1.4.1.4), encoded by WP_052327333.1.
- L-Glutamate + H2O + NADP+ ⇌ 2-Oxoglutarate + H+ + NADPH + Ammonium in the cytosol. Glutamate dehydrogenase (NADP) (EC 1.4.1.4), encoded by WP_052327333.1.

Glycerolipid metabolism
- D-Glyceraldehyde + H2O + NAD+ → (R)-Glycerate + 2 H+ + NADH in the cytosol. D-Glyceraldehyde dehydrogenase (EC 1.2.1.3), encoded by WP_040928445.1.

Glutathione metabolism
- 2 Reduced glutathione + Hydrogen peroxide → Oxidized glutathione + 2 H2O in the cytosol. Glutathione peridoxase (EC 1.11.1.9), encoded by WP_052327329.1.

Tyrosine metabolism
- 2-Hydroxyhepta-2-4-dienedioate ⇌ 2-Oxohept-3-ene-1,7-dioate in the cytosol. 2-hydroxyhepta-2,4-diene-1,7-dioate isomerase, encoded by WP_040929354.1.

Lipids
- Acetyl-CoA + 17 H+ + 6 Malonyl-CoA + 12 NADPH → 6 CO2 + 7 CoA + 5 H2O + 12 NADP+ + Tetradecanoate (n-C14:0) in the cytosol. B-ketoacyl synthetase (n-C14:0) (EC 2.3.1.41), encoded by WP_040929335.1 and WP_040929336.1.

Fatty acid elongation
- Acetyl-CoA + 20 H+ + 7 Malonyl-CoA + 14 NADPH → 7 CO2 + 8 CoA + 6 H2O + Hexadecanoate (n-C16:0) + 14 NADP+ in the cytosol. B-ketoacyl synthetase (palmitate, n-C16:0) (EC 2.3.1.85), encoded by WP_040929335.1 and WP_040929336.1.

Channel-type facilitator
- Potassium [cytosol] + H+ [extracellular space] → H+ [cytosol] + Potassium [extracellular space]. Potassium transport out via proton antiport, encoded by WP_040929365.1 or WP_040929366.1 or WP_052327366.1.

ATP-driven transport
- ATP [cytosol] + H2O [cytosol] + L-Lysine [extracellular space] → ADP [cytosol] + H+ [cytosol] + L-Lysine [cytosol] + Phosphate [cytosol]. L-lysine transport via ABC system (EC 3.6.3.21), encoded by WP_040929620.1.

Starch and sucrose metabolism
- H2O + Maltose → 2 D-Glucose in the cytosol. Alpha glucosidase (EC 3.2.1.20), encoded by WP_040929350.1.

1 2 Propanediol Catabolism
- CoA + NAD+ + Propanal ⇌ H+ + NADH + Propanoyl-CoA in the cytosol. Methylmalonate-semialdehyde dehydrogenase (propanol) (EC 1.2.1.87), no gene assigned.

Wood Ljungadhl Pathway
- H+ + 5,10-Methylenetetrahydrofolate + 2 NADH + Ferredoxin (oxidized form 4:2) ⇌ 5-Methyltetrahydrofolate + 2 NAD+ + Ferredoxin (reduced form 4:2) in the cytosol. 5,10-methylenetetrahydrofolate reductase (Ferredoxin) Electron bifurcating, no gene assigned.

Nicotinate and nicotinamide metabolism
- H+ + Nicotinate + 5-Phospho-alpha-D-ribose 1-diphosphate → Nicotinate D-ribonucleotide + Diphosphate in the cytosol. NAPRTase (EC 2.4.2.11), encoded by WP_040928994.1.

NAD Metabolism
- H2O + NMN → Phosphate + N Ribosylnicotinamide C11H15N2O5 in the cytosol. Nicotinamide ribonucleotide phosphohydrolase (EC 3.1.3.5), encoded by WP_040929389.1.
- Phosphate + N Ribosylnicotinamide C11H15N2O5 ⇌ H+ + Nicotinamide + Alpha-D-Ribose 1-phosphate in the cytosol. Purine nucleoside phosphorylase (EC 2.4.2.1), no gene assigned.

Biomass and maintenance functions
- ATP + H2O → ADP + H+ + Phosphate in the cytosol. Nucleoside-triphosphatase (ATP) (EC 3.6.4.9), encoded by WP_040928194.1 or WP_040928391.1 or WP_040929214.1.
- ATP + H2O → ADP + H+ + Phosphate in the cytosol. ATP maintenance requirement (EC 3.6.1.15, 3.6.1.3, 3.6.1.5), spontaneous (no gene).

Photorespiration/Glyoxylate Degredation
- H+ + Oxalate → CO2 + Formate in the cytosol. Oxalate decarboxylase (EC 4.1.1.2), encoded by WP_040929053.1.

Phenylalanine metabolism
- H2 + O2 + Phenylacetyl-CoA → 1,2-Dihydroxy-1,2-dihydrophenylacetyl-CoA in the cytosol. Phenylacetyl-CoA oxygenase/reductase, no gene assigned.

Anaplerotic Reactions
- H2O + Diphosphate → H+ + 2 Phosphate in the cytosol. Inorganic diphosphatase (EC 3.6.1.1), encoded by WP_040928996.1.
- ATP + Oxaloacetate → ADP + CO2 + Phosphoenolpyruvate in the cytosol. Phosphoenolpyruvate carboxykinase (EC 4.1.1.49), encoded by WP_040928517.1.

Vitamins and Cofactor Biosynthesis
- D-4'-Phosphopantothenate + CTP + L-Cysteine → N-((R)-4-Phosphopantothenoyl)-L-cysteine + CDP + H+ + Phosphate in the cytosol. Phosphopantothenate-cysteine ligase (EC 6.3.2.5), encoded by WP_040929221.1.

Raffinose Metabolism
- H2O + Raffinose → D-Fructose + Melibiose in the cytosol. Raffinose hydrolyzing enzyme (EC 3.2.1.26), encoded by WP_052327293.1.

FUM transport
- Succinate [cytosol] + Fumarate [extracellular space] ⇌ Fumarate [cytosol] + Succinate [extracellular space]. Succinate:fumarate antiporter, no gene assigned.

SUC transport
- ATP [cytosol] + H2O [cytosol] + Sucrose [extracellular space] → ADP [cytosol] + H+ [cytosol] + Phosphate [cytosol] + Sucrose [cytosol]. Sucrose transport in via ABC transport, no gene assigned.

Cofactor and Prosthetic Group Metabolism
- Hydrogen peroxide + Reduced thioredoxin → 2 H2O + Oxidized thioredoxin in the cytosol. Hydrogen peroxide reductase (thioredoxin) (EC 1.11.1.16), encoded by (WP_040928237.1 and WP_040928688.1) or (WP_040928237.1 and WP_052327376.1).

Thiamine metabolism
- H2O + Thiamin → 4-Amino-5-hydroxymethyl-2-methylpyrimidine + 4-Methyl-5-(2-hydroxyethyl)-thiazole + H+ in the cytosol. Thiaminase (EC 3.5.99.2), encoded by WP_040928088.1.

Tryptophan metabolism
- 2-Oxoglutarate + L-Tryptophan ⇌ L-Glutamate + Indolepyruvate in the cytosol. Tryptophan transaminase (EC 2.6.1.27), encoded by WP_040929338.1.

Aminosugar metabolism
- H2O + UDP-N-acetyl-D-glucosamine → N-Acetyl-D-mannosamine + H+ + UDP in the cytosol. UDP-N-acetyl-D-glucosamine 2-epimerase (Hydrolysis) (EC 5.1.3.7), encoded by WP_040928074.1 or WP_040928302.1.